Drug metabolism - other enzymes in Bacteroides caccae CL03T12C61
Subsystem of 997873.77 (emmamglass/PATHGENN), a genome-scale metabolic model of Bacteroides caccae CL03T12C61. It holds 9 reactions and 12 genes.
The model file names no subsystems; reactions are grouped by the subsystem or pathway that their identifiers have in BiGG, VMH, KEGG or MetaCyc, so a group may be only a fragment of its pathway.
Identifiers like bcac:CGC64_00480 are KEGG genes, often of other species, which seem to stand in for this genome's matching genes.

- Floxuridine + ATP ⇌ 5-Fluorodeoxyuridine monophosphate + ADP + H+ in the cytosol. ATP:5-fluorodeoxyuridine 5'-phosphotransferase (EC 2.7.1.21), encoded by bcac:CGC64_00480.
- PRPP + 6-Methylmercaptopurine ⇌ 6-Methylthioinosine-5'-monophosphate + PPi + H+ in the cytosol. 6-Methylthiopurine 5'-Monophosphate Ribonucleotide:Diphosphate Phospho-D-Ribosyltransferase (EC 2.4.2.8), encoded by bcac:CGC64_08240 or salv:SALWKB2_2094.
- Mercaptopurine + PRPP ⇌ 6-Thioinosine 5'-monophosphate + PPi + H+ in the cytosol. 6-Thioinosine 5'-Monophosphate:Diphosphate Phospho-D-Ribosyltransferase (EC 2.4.2.8), encoded by bcac:CGC64_08240 or salv:SALWKB2_2094.
- 6-Thioinosine 5'-monophosphate + H2O + NAD ⇌ 6-Thioxanthine 5'-monophosphate + NADH + H+ in the cytosol. 6-thioinosine 5'-monophosphate:NAD+ oxidoreductase (EC 1.1.1.205), encoded by mjh:JH146_0021 or bcac:CGC64_06000 or tha:TAM4_493.
- H2O + ATP + L-Glutamine + 6-Thioxanthine 5'-monophosphate ⇌ 6-Thioguanosine monophosphate + PPi + AMP + L-Glutamate + 3 H+ in the cytosol. 6-Thioxanthine 5'-Monophosphate:L-Glutamine Amido-Ligase (Amp-Forming) (EC 6.3.5.2), encoded by bcac:CGC64_07680 or bcac:CGC64_01010.
- Thioguanine + PRPP ⇌ 6-Thioguanosine monophosphate + PPi + H+ in the cytosol. 6-Thioguanosine Monophosphate:Diphosphate Phospho-D-Ribosyltransferase (EC 2.4.2.8), encoded by bcac:CGC64_08240 or salv:SALWKB2_2094.
- 5-FU + Ribose 1-phosphate → 5-Fluorouridine + Phosphate in the cytosol. 5-fluorouridine:phosphate alpha-D-ribosyltransferase (EC 2.4.2.3), encoded by bcac:CGC64_08915.
- ATP + 5-Fluorouridine ⇌ 5-Fluorouridine monophosphate + ADP + H+ in the cytosol. ATP:5-fluorouridine 5'-phosphotransferase (EC 2.7.1.48), encoded by bcac:CGC64_09795 or bcac:CGC64_01260.
- 5'-Deoxy-5-fluorocytidine + H2O + H+ ⇌ Doxifluridine + NH3 in the cytosol. 5'-deoxy-5-fluorocytidine aminohydrolase (EC 3.5.4.5), encoded by bcac:CGC64_15945.

Genes: bcac:CGC64_00480, mjh:JH146_0021, bcac:CGC64_06000, tha:TAM4_493, bcac:CGC64_08240, salv:SALWKB2_2094, bcac:CGC64_08915, bcac:CGC64_15945, bcac:CGC64_09795, bcac:CGC64_01260, bcac:CGC64_07680, bcac:CGC64_01010